Saccharomyces cerevisiae-M-839.6428285154686 (SandraCastilloPriego/CarveFungi): Aminoacyl-tRNA biosynthesis
Organism: Saccharomyces cerevisiae
19 reactions and 16 genes.
The model file names no subsystems; reactions are grouped by the subsystem or pathway that their identifiers have in BiGG, VMH, KEGG or MetaCyc, so a group may be only a fragment of its pathway.

- ATP(4-) + TRNA(Tyr) + L-tyrosine zwitterion -> AMP(2-) + diphosphate(3-) + Tyr-tRNA(Tyr) in the cytosol. L-Tyrosine:tRNA(Tyr) ligase (AMP-forming) (6.1.1.1), no gene assigned. KEGG R02918.
- ATP(4-) + L-methionine zwitterion + TRNA(Met) -> AMP(2-) + Met-tRNA(Met) + diphosphate(3-) in the cytosol. L-Methionine:tRNAMet ligase (AMP-forming) (6.1.1.10), encoded by NP_011780.3. KEGG R03659.
- ATP(4-) + L-serine zwitterion + TRNA(Ser) -> AMP(2-) + diphosphate(3-) + Ser-tRNA(Ser) in the cytosol. L-Serine:tRNA(Ser) ligase (AMP-forming) (6.1.1.11), encoded by NP_010306.1. KEGG R03662.
- L-aspartate + ATP(4-) + TRNA(Asp) -> AMP(2-) + Asp-tRNA(Asp) + diphosphate(3-) in the cytosol. L-Aspartate:tRNA(Asp) ligase (AMP-forming) (6.1.1.12|6.1.1.23), no gene assigned. KEGG R05577.
- ATP(4-) + glycine zwitterion + TRNA(Gly) -> AMP(2-) + Gly-tRNA(Gly) + diphosphate(3-) in the cytosol. glycine:tRNA(Gly) ligase (AMP-forming) (6.1.1.14), encoded by NP_015406.1 or NP_009679.2. KEGG R03654.
- ATP(4-) + L-proline zwitterion + TRNA(Pro) -> AMP(2-) + diphosphate(3-) + Pro-tRNA(Pro) in the cytosol. L-proline:tRNA(Pro) ligase (AMP-forming) (6.1.1.15), encoded by NP_011884.1. KEGG R03661.
- ATP(4-) + L-cysteine zwitterion + TRNA(Cys) -> AMP(2-) + Cys-tRNA(Cys) + diphosphate(3-) in the cytosol. L-Cysteine:tRNA(Cys) ligase (AMP-forming) (6.1.1.16), no gene assigned. KEGG R03650.
- ATP(4-) + L-glutamine zwitterion + TRNA(Gln) -> AMP(2-) + Gln-tRNA(Gln) + diphosphate(3-) in the cytosol. L-Glutamine:tRNA(Gln) ligase (AMP-forming) (6.1.1.18), encoded by NP_014811.3. KEGG R03652.
- L-argininium + ATP(4-) + TRNA(Arg) -> AMP(2-) + Arg-tRNA(Arg) + diphosphate(3-) in the cytosol. L-Arginine:tRNA(Arg) ligase (AMP-forming) (6.1.1.19), encoded by NP_010628.3. KEGG R03646.
- ATP(4-) + TRNA(Trp) + L-tryptophan zwitterion -> AMP(2-) + diphosphate(3-) + Trp-tRNA(Trp) in the cytosol. L-Tryptophan -tRNA(Trp) ligase (AMP-forming) (6.1.1.2), encoded by NP_014544.1. KEGG R03664.
- ATP(4-) + L-phenylalanine zwitterion + TRNA(Phe) -> AMP(2-) + Phe-tRNA(Phe) + diphosphate(3-) in the cytosol. L-Phenylalanine:tRNA(Ala) ligase (AMP-forming) (6.1.1.20), encoded by NP_013161.1. KEGG R03660.
- ATP(4-) + L-histidine zwitterion + TRNA(His) -> AMP(2-) + His-tRNA(His) + diphosphate(3-) in the cytosol. L-Histidine:tRNA(His) ligase (AMP-forming) (6.1.1.21), no gene assigned. KEGG R03655.
- L-asparagine zwitterion + ATP(4-) + TRNA(Asn) -> AMP(2-) + Asn-tRNA(Asn) + diphosphate(3-) in the cytosol. L-Asparagine:tRNA(Asn) ligase (AMP-forming) (6.1.1.22), encoded by NP_011883.1. KEGG R03648.
- ATP(4-) + L-threonine zwitterion + TRNA(Thr) -> AMP(2-) + diphosphate(3-) + Thr-tRNA(Thr) in the cytosol. L-Threonine:tRNA(Thr) ligase (AMP-forming) (6.1.1.3), encoded by NP_116578.3. KEGG R03663.
- ATP(4-) + L-leucine zwitterion + TRNA(Leu) -> AMP(2-) + Leu-tRNA(Leu) + diphosphate(3-) in the cytosol. L-Leucine:tRNA(Leu) ligase (AMP-forming) (6.1.1.4), encoded by NP_015165.1. KEGG R03657.
- ATP(4-) + L-isoleucine zwitterion + TRNA(Ile) -> AMP(2-) + Ile-tRNA(Ile) + diphosphate(3-) in the cytosol. L-Isoleucine:tRNA(Ile) ligase (AMP-forming) (6.1.1.5), encoded by NP_009477.1. KEGG R03656.
- ATP(4-) + L-lysinium + TRNA(Lys) -> AMP(2-) + Lys-tRNA(Lys) + diphosphate(3-) in the cytosol. L-lysine:tRNALys ligase (AMP-forming) (6.1.1.6), encoded by NP_010322.1. KEGG R03658.
- L-alanine zwitterion + ATP(4-) + TRNA(Ala) -> Ala-tRNA(Ala) + AMP(2-) + diphosphate(3-) in the cytosol. L-Alanine:tRNA(Ala) ligase (AMP-forming) (6.1.1.7), encoded by NP_014980.3. KEGG R03038.
- ATP(4-) + TRNA(Val) + L-valine zwitterion -> AMP(2-) + diphosphate(3-) + Val-tRNA(Val) in the cytosol. L-Valine:tRNAVal ligase (AMP-forming) (6.1.1.9), encoded by NP_011608.1. KEGG R03665.